Cardiolipin Biosynthesis CL(22:6(4Z,7Z,10Z,13Z,16Z,19Z)/18:1(11Z)/22:6(4Z,7Z,10Z,13Z,16Z,19Z)/18:2(9Z,12Z)) (SMP0030186, PW031064)

Organism: Homo sapiens
Category: Metabolic

Steps:
1. NADH + Dihydroxyacetone phosphate + Hydrogen Ion => NAD + Glycerol 3-phosphate; catalysed by Glycerol-3-phosphate dehydrogenase [NAD(+)], cytoplasmic (GPD1)
2. Docosahexaenoyl-CoA + Glycerol 3-phosphate => Coenzyme A + LPA(22:6(4Z,7Z,10Z,13Z,16Z,19Z)/0:0); catalysed by Glycerol-3-phosphate acyltransferase 1, mitochondrial (GPAM)
3. LPA(22:6(4Z,7Z,10Z,13Z,16Z,19Z)/0:0) + cis-Vaccenoyl-CoA => Coenzyme A + PA(22:6(4Z,7Z,10Z,13Z,16Z,19Z)/18:1(11Z)); catalysed by 1-acyl-sn-glycerol-3-phosphate acyltransferase epsilon (AGPAT5)
4. Cytidine triphosphate + PA(22:6(4Z,7Z,10Z,13Z,16Z,19Z)/18:1(11Z)) => CDP-DG(22:6(4Z,7Z,10Z,13Z,16Z,19Z)/18:1(11Z)) + Pyrophosphate; catalysed by Phosphatidate cytidylyltransferase 2 (CDS2); EC 2.7.7.41
5. CDP-DG(22:6(4Z,7Z,10Z,13Z,16Z,19Z)/18:1(11Z)) + Glycerol 3-phosphate => PGP(22:6(4Z,7Z,10Z,13Z,16Z,19Z)/18:1(11Z)) + Cytidine monophosphate; catalysed by CDP-diacylglycerol--glycerol-3-phosphate 3-phosphatidyltransferase, mitochondrial (PGS1); EC 2.7.8.5
6. PGP(22:6(4Z,7Z,10Z,13Z,16Z,19Z)/18:1(11Z)) + Water => PG(22:6(4Z,7Z,10Z,13Z,16Z,19Z)/18:1(11Z)) + Phosphate; catalysed by Phosphatidylglycerophosphatase and protein-tyrosine phosphatase 1 (PTPMT1)
7. CDP-DG(22:6(4Z,7Z,10Z,13Z,16Z,19Z)/18:2(9Z,12Z)) + PG(22:6(4Z,7Z,10Z,13Z,16Z,19Z)/18:1(11Z)) => Cytidine monophosphate + CL(22:6(4Z,7Z,10Z,13Z,16Z,19Z)/18:1(11Z)/22:6(4Z,7Z,10Z,13Z,16Z,19Z)/18:2(9Z,12Z)); catalysed by Cardiolipin synthase (CRLS1)

Linked pathways:
Glycolysis via Dihydroxyacetone phosphate

Proteins:
Phosphatidate cytidylyltransferase 2 (CDS2, O95674); Cardiolipin synthase (CRLS1, Q9UJA2); CDP-diacylglycerol--glycerol-3-phosphate 3-phosphatidyltransferase, mitochondrial (PGS1, Q32NB8); Glycerol-3-phosphate acyltransferase 1, mitochondrial (GPAM, Q9HCL2); Glycerol-3-phosphate dehydrogenase [NAD(+)], cytoplasmic (GPD1, P21695); Phosphatidylglycerophosphatase and protein-tyrosine phosphatase 1 (PTPMT1, Q8WUK0); 1-acyl-sn-glycerol-3-phosphate acyltransferase epsilon (AGPAT5, Q9NUQ2)

Metabolites:
CDP-DG(22:6(4Z,7Z,10Z,13Z,16Z,19Z)/18:1(11Z)); CDP-DG(22:6(4Z,7Z,10Z,13Z,16Z,19Z)/18:2(9Z,12Z)); CL(22:6(4Z,7Z,10Z,13Z,16Z,19Z)/18:1(11Z)/22:6(4Z,7Z,10Z,13Z,16Z,19Z)/18:2(9Z,12Z)); Coenzyme A; Cytidine monophosphate; Cytidine triphosphate; Dihydroxyacetone phosphate; Docosahexaenoyl-CoA; Glycerol 3-phosphate; Hydrogen Ion; LPA(22:6(4Z,7Z,10Z,13Z,16Z,19Z)/0:0); NAD; NADH; PA(22:6(4Z,7Z,10Z,13Z,16Z,19Z)/18:1(11Z)); PG(22:6(4Z,7Z,10Z,13Z,16Z,19Z)/18:1(11Z)); PGP(22:6(4Z,7Z,10Z,13Z,16Z,19Z)/18:1(11Z)); Phosphate; Pyrophosphate; Water; cis-Vaccenoyl-CoA

Summary:
Cardiolipin (CL) is an important component of the inner mitochondrial membrane where it constitutes about 20% of the total lipid composition. It is essential for the optimal function of numerous enzymes that are involved in mitochondrial energy metabolism. (Wikipedia) Cardiolipin biosynthesis occurs mainly in the mitochondria, but there also exists an alternative synthesis route for CDP-diacylglycerol that takes place in the endoplasmic reticulum. This second route may supplement this pathway. All membrane-localized enzymes are coloured dark green in the image. First, dihydroxyacetone phosphate (or glycerone phosphate) from glycolysis is used by the cytosolic enzyme glycerol-3-phosphate dehydrogenase [NAD(+)] to synthesize sn-glycerol 3-phosphate. Second, the mitochondrial outer membrane enzyme glycerol-3-phosphate acyltransferase esterifies an acyl-group to the sn-1 position of sn-glycerol 3-phosphate to form 1-acyl-sn-glycerol 3-phosphate (lysophosphatidic acid or LPA). Third, the enzyme 1-acyl-sn-glycerol-3-phosphate acyltransferase converts LPA into phosphatidic acid (PA or 1,2-diacyl-sn-glycerol 3-phosphate) by esterifying an acyl-group to the sn-2 position of the glycerol backbone. PA is then transferred to the inner mitochondrial membrane to continue cardiolipin synthesis. Fourth, magnesium-dependent phosphatidate cytidylyltransferase catalyzes the conversion of PA into CDP-diacylglycerol. Fifth, CDP-diacylglycerol--glycerol-3-phosphate 3-phosphatidyltransferase synthesizes phosphatidylglycerophosphate (PGP). Sixth, phosphatidylglycerophosphatase and protein-tyrosine phosphatase dephosphorylates PGP to form phosphatidylglycerol (PG). Last, cardiolipin synthase catalyzes the synthesis of cardiolipin by transferring a phosphatidyl group from a second CDP-diacylglycerol to PG. It requires a divalent metal cation cofactor.

References:
PMID 16678169, PMID 21173190, PMID 22409430, PMID 18238778, PMID 16460752, PMID 24549054, PMID 7772607, PMID 14702039, PMID 17974005